AGORA2 Streptococcus agalactiae A909: Folate metabolism
Organism: Streptococcus agalactiae A909
30 reactions and 21 genes.

1. 4-amino-4-deoxychorismate synthase, EC 2.6.1.85
   chorismate + L-glutamine → 4-amino-4-deoxychorismate + L-glutamate  (cytosol)
   Genes: 205921.4.1508_22.peg or 205921.4.487_21.peg

2. 4-aminobenzoate synthase, EC 4.1.3.38
   4-amino-4-deoxychorismate → 4-Aminobenzoate + H+ + Pyruvate  (cytosol)
   Genes: 205921.4.1508_22.peg

3. dihydropteroate synthase, EC 2.5.1.15
   2-Amino-4-hydroxy-6-hydroxymethyl-7,8-dihydropteridine + 4-Aminobenzoate → Dihydropteroate + H2O  (cytosol)
   Genes: g.352.peg.402

4. dihydrofolate synthase, EC 6.3.2.12
   ATP + Dihydropteroate + L-glutamate → ADP + 7,8-Dihydrofolate + H+ + phosphate  (cytosol)
   Genes: 205921.4.1145_11_19.peg

5. dihydrofolate reductase, EC 1.5.1.3
   7,8-Dihydrofolate + NADP+ ⇌ Folate + NADPH  (cytosol)
   Genes: g.352.peg.572

6. Dihydrofolate Reductase, EC 1.5.1.3
   7,8-Dihydrofolate + H+ + NADPH ⇌ NADP+ + 5,6,7,8-Tetrahydrofolate  (cytosol)
   Genes: 205921.4.1296_12.peg

7. Folylpolyglutamate Synthetase, EC 6.3.2.17
   ATP + 4 L-glutamate + 5,6,7,8-Tetrahydrofolate → pentaglutamyl folate (THF) + ADP + 3 H2O + H+ + phosphate  (cytosol)
   Genes: 205921.3.peg.1492

8. TetrahydrofolateL-glutamate gamma-ligase (ADP-forming), EC 6.3.2.17
   ATP + L-glutamate + 5,6,7,8-Tetrahydrofolate → ADP + H+ + phosphate + Tetrahydrofolyl-[Glu](2)  (cytosol)
   Genes: 205921.4.1145_11_19.peg

9. Formate-Tetrahydrofolate Ligase, EC 6.3.2.17
   ATP + Formate + 5,6,7,8-Tetrahydrofolate → 10-Formyltetrahydrofolate + ADP + phosphate  (cytosol)
   Genes: g.352.peg.591

10. Folylpolyglutamate Synthetase (10Fthf), EC 6.3.2.17
   10-Formyltetrahydrofolate + ATP + 4 L-glutamate → 10-formyltetrahydrofolate-[Glu](5) + ADP + 3 H2O + H+ + phosphate  (cytosol)
   Genes: g.352.peg.167 and g.352.peg.167

11. Methenyltetrahydrofolate Cyclohydrolase, EC 3.5.4.9
   H2O + 5,10-Methenyltetrahydrofolate ⇌ 10-Formyltetrahydrofolate + H+  (cytosol)
   Genes: g.352.peg.591 or (g.352.peg.1221 and g.352.peg.1221)

12. Glutamate formiminotransferase (EC 2.1.2.5) @ Glutamate formyltransferase
   5-Formiminotetrahydrofolate + L-glutamate ⇌ N-Formimidoyl-L-glutamate + H+ + 5,6,7,8-Tetrahydrofolate  (cytosol)
   Genes: g.352.peg.1568

13. Glycine Cleavage System, EC 2.1.2.10
   Glycine + NAD+ + 5,6,7,8-Tetrahydrofolate → CO2 + 5,10-Methylenetetrahydrofolate + NADH + Ammonium  (cytosol)
   Genes: g.352.peg.1412

14. methylenetetrahydrofolate reductase NADPH2, EC 1.5.1.20
   5-Methyltetrahydrofolate + NADP+ ⇌ 2 H+ + 5,10-Methylenetetrahydrofolate + NADPH  (cytosol)
   Genes: g.352.peg.1272

15. Methylenetetrahydrofolate Dehydrogenase (NADP), EC 1.5.1.5
   5,10-Methylenetetrahydrofolate + NADP+ ⇌ 5,10-Methenyltetrahydrofolate + NADPH  (cytosol)
   Genes: g.352.peg.1221 and g.352.peg.1221

16. aminomethyltransferase
   5-formyltetrahydrofolate(2-) + H+ ⇌ H2O + 5,10-Methenyltetrahydrofolate  (cytosol)
   Genes: g.352.peg.1412

17. dihydropteroate synthase, EC 2.5.1.15
   4-Aminobenzoate + 6-hydroxymethyl-dihydropterin pyrophosphate → Dihydropteroate + Diphosphate  (cytosol)
   Genes: 205921.3.peg.1490

18. dihydropteroate synthase, EC 2.5.1.15
   2-Amino-4-hydroxy-6-hydroxymethyl-7,8-dihydropteridine diphosphate + 4-Aminobenzoate → Dihydropteroate + Diphosphate  (cytosol)
   Genes: 205921.4.1143.peg

19. Meso-diaminopimelate D-dehydrogenase, EC 1.4.1.16
   meso-2,6-Diaminoheptanedioate + H2O + NADP+ ⇌ H+ + L-2-Amino-6-oxopimelate + NADPH + Ammonium  (cytosol)

20. Dihydroneopterin triphosphate pyrophosphatase, EC 3.6.1.-
   7,8-dihydroneopterin 3-triphosphate(4-) + H2O → Dihydroneopterin monophosphate + H+ + Diphosphate  (cytosol)

21. Dihydroneopterin monophosphate dephosphorylase, EC 3.6.1.-
   Dihydroneopterin monophosphate + H2O → Dihydroneopterin + phosphate  (cytosol)

22. dihydroneopterin aldolase, EC 4.1.2.25
   Dihydroneopterin → 2-Amino-4-hydroxy-6-hydroxymethyl-7,8-dihydropteridine + glycolaldehyde  (cytosol)
   Genes: 205921.4.1142_7.peg

23. 2-amino-4-hydroxy-6-hydroxymethyldihydropteridine diphosphokinase, EC 2.7.6.3
   2-Amino-4-hydroxy-6-hydroxymethyl-7,8-dihydropteridine + ATP → 2-Amino-4-hydroxy-6-hydroxymethyl-7,8-dihydropteridine diphosphate + AMP + H+  (cytosol)
   Genes: 205921.4.1141.peg

24. dihydroneopterin aldolase, EC 4.1.2.25
   Dihydroneopterin → 6-hydroxymethyl dihydropterin + glycolaldehyde  (cytosol)
   Genes: 205921.3.peg.1489

25. 6-hydroxymethyl-dihydropterin pyrophosphokinase, EC 2.7.6.3
   6-hydroxymethyl dihydropterin + ATP → 6-hydroxymethyl-dihydropterin pyrophosphate + AMP + H+  (cytosol)
   Genes: 205921.3.peg.1488

26. 5-Formethyltetrahydrofolate Cyclo-Ligase, EC 6.3.3.2
   5-formyltetrahydrofolate(2-) + ATP → ADP + 5,10-Methenyltetrahydrofolate + phosphate  (cytosol)
   Genes: g.352.peg.1382

27. GTP 7, 8-8, 9-Dihydrolase, EC 3.5.4.16
   GTP + H2O → Formamidopyrimidine nucleoside triphosphate  (cytosol)
   Genes: g.352.peg.720

28. Formamidopyrimidine Nucleoside Triphosphate 7, 8-8, 9-Dihydrolase, EC 3.5.4.16
   Formamidopyrimidine nucleoside triphosphate + H2O → 2,5-Diaminopyrimidine nucleoside triphosphate + Formate + H+  (cytosol)
   Genes: g.352.peg.720

29. GTP 7, 8-8, 9-Dihydrolase, EC 3.5.4.16
   2,5-Diaminopyrimidine nucleoside triphosphate → 2,5-Diamino-6-(5-triphosphoryl-3,4-trihydroxy-2-oxopentyl)- amino-4-oxopyrimidine  (cytosol)
   Genes: g.352.peg.720

30. 2-Amino-4-Hydroxy-6- (Erythro-1, 2, 3-Trihydroxypropyl) Dihydropteridine Triphosphate 7, 8-8, 9-Dihydrolase, EC 3.5.4.16
   7,8-dihydroneopterin 3-triphosphate(4-) + H2O → 2,5-Diamino-6-(5-triphosphoryl-3,4-trihydroxy-2-oxopentyl)- amino-4-oxopyrimidine  (cytosol)
   Genes: g.352.peg.720